KBase model GCF_000011365.1: Tyrosine metabolism
Organism: Bradyrhizobium diazoefficiens USDA 110
6 reactions and 9 genes.
The model file names no subsystems; reactions are grouped by the subsystem or pathway that their identifiers have in BiGG, VMH, KEGG or MetaCyc, so a group may be only a fragment of its pathway.

1. rxn01203, EC 4.1.2.-
   2,4-Dihydroxyhept-2-enedioate -> Pyruvate + 4-Oxobutanoate  (cytosol)
   Genes: blr2973

2. 5-carboxymethyl-2-hydroxymuconic-semialdehyde:NAD+ oxidoreductase, EC 1.1.1.312, 1.2.1.45, 1.2.1.60
   H2O + NAD + 5-Carboxymethyl-2-hydroxymuconic semialdehyde -> NADH + 2 H+ + 5-Carboxymethyl-2-hydroxymuconate  (cytosol)
   Genes: bll2968

3. 5-Carboxymethyl-2-hydroxymuconate delta2,delta4-2-oxo,delta3-isomerase, EC 5.3.3.10
   5-Carboxymethyl-2-hydroxymuconate <-> 5-Carboxy-2-oxohept-3-enedioate  (cytosol)
   Genes: bll2969

4. 5-Oxopent-3-ene-1,2,5-tricarboxylate carboxy-lyase, EC 4.1.1.68
   H+ + 5-Carboxy-2-oxohept-3-enedioate -> CO2 + 2-Hydroxyhepta-2,4-dienedioate  (cytosol)
   Genes: bll6360 and blr1239 and bll2966

5. rxn02885, EC 5.3.2.M1, 5.3.3.-
   2-Hydroxyhepta-2,4-dienedioate -> 2-Oxohept-3-enedioate  (cytosol)
   Genes: bll6360 and blr1239 and bll2966

6. rxn02883, EC 4.2.1.-
   2,4-Dihydroxyhept-2-enedioate -> H2O + 2-Oxohept-3-enedioate  (cytosol)
   Genes: bll2970 and bll5831 and blr1240

Genes: bll6360, blr1239, bll2966, blr2973, bll2969, bll2968, bll2970, bll5831, blr1240